# Biosynthesis of various plant secondary metabolites - Campylobacter lari RM16701
KEGG pathway clr00999
Organism: Campylobacter lari RM16701 (Prokaryotes > Bacteria > Campylobacterota > Campylobacter)
The steps and any description are KEGG's general ones. This genome's genes are matched to them by orthology.
Class: Metabolism > Biosynthesis of other secondary metabolites

## Reactions
L-Methionine => S-Adenosyl-L-methionine. Orthophosphate + Diphosphate + S-Adenosyl-L-methionine <=> ATP + L-Methionine + H2O (R00177, EC 2.5.1.6). Catalysed by S-adenosylmethionine synthetase: metK (UPTC16701_1020).
3-Dehydroshikimate => 3,5-Dehydroshikimate. 3-Dehydroshikimate + NADP+ <=> 3,5-Dehydroshikimate + NADPH + H+ (R12885, EC 1.1.1.25). Catalysed by shikimate dehydrogenase: aroE (UPTC16701_0490).
